One subsystem of AGORA2 Klebsiella pneumoniae JH1, a genome-scale metabolic model of Klebsiella pneumoniae JH1, version 2.01: 13 reactions and 27 genes.
Reactions are grouped by the subsystem they have in other AGORA2 strains.

1. Alanyl Aminopeptidase (Cys-Gly), EC 3.4.11.1, 3.4.11.2, 3.4.11.23, 3.4.13.-, 3.4.13.18
   L-cysteinylglycine + H2O => L-cysteine + Glycine  (cytoplasm)
   Genes: JH1_RS0125030 or JH1_RS0110055 or JH1_RS0124300 or JH1_RS0122855 or JH1_RS0121730 or JH1_RS0108770 or WP_004185110.1 or JH1_RS0121730

2. Gamma-Glutamylcysteine Synthetase, EC 6.3.2.2
   ATP + L-cysteine + L-glutamate => ADP + gamma-L-Glutamyl-L-cysteine + H+ + phosphate  (cytoplasm)
   Genes: WP_004185366.1 or WP_004176954.1 or JH1_RS0104320

3. Glutathione Synthetase, EC 6.3.2.3
   ATP + gamma-L-Glutamyl-L-cysteine + Glycine => ADP + Reduced glutathione + H+ + phosphate  (cytoplasm)
   Genes: JH1_RS0113220

4. Glutathione: 15-HPETE oxidoreductase
   15(S)-HPETE(1-) + 2 Reduced glutathione <=> Oxidized glutathione + H2O + (15S)-15-Hydroxy-5,8,11-cis-13-trans-eicosatetraenoate  (cytoplasm)
   Genes: WP_002901230.1 or JH1_RS0122275 or WP_004180371.1

5. glutathione disulfide reductase, EC 1.8.1.7
   2 Reduced glutathione + NADP+ <=> Oxidized glutathione + H+ + NADPH  (cytoplasm)
   Genes: JH1_RS0121055

6. Glutathione Peroxidase, EC 1.11.1.9
   2 Reduced glutathione + Hydrogen peroxide => Oxidized glutathione + 2 H2O  (cytoplasm)
   Genes: WP_004180371.1 or JH1_RS0122275 or WP_002901230.1 or WP_002901230.1 or JH1_RS0122275 or WP_004180371.1

7. Glutathione:poly(4-glutamyl-cysteinyl)glycine 4-glutamylcysteinyltransferase
   (gamma-Glutamylcysteine)n-glycine + Reduced glutathione <=> [Glu(-Cys)]n+1-Gly + Glycine  (cytoplasm)
   Genes: WP_004150072.1 or WP_004184122.1

8. (5-L-Glutamyl)-L-Amino-Acid 5-Glutamyltransferase (Cyclizing), EC 2.3.2.4
   gamma-L-Glutamyl-L-cysteine => 5-oxoprolinate + L-cysteine  (cytoplasm)
   Genes: WP_002886724.1 or WP_002910650.1

9. 5-Oxoproline Amidohydrolase (ATP-Hydrolysing) (Ir), EC 3.5.2.9
   5-oxoprolinate + ATP + 2 H2O => ADP + L-glutamate + H+ + phosphate  (cytoplasm)
   Genes: JH1_RS0113180 or WP_002916572.1 or WP_004145693.1

10. (5-Glutamyl)-peptide:amino-acid 5-glutamyltransferase, EC 2.3.2.2
   L-3-Cyanoalanine + L-glutamate + H+ <=> gamma-Glutamyl-beta-cyanoalanine + H2O  (cytoplasm)
   Genes: JH1_RS0119770 or JH1_RS0111065

11. (5-Glutamyl)-peptide:amino-acid 5-glutamyltransferase, EC 2.3.2.2
   L-3-Cyanoalanine + L-glutamate + 2 H+ => gamma-Glutamyl-3-aminopropiononitrile + CO2 + H2O  (cytoplasm)
   Genes: JH1_RS0111065 or JH1_RS0119770

12. Gamma-glutamyltransferase, EC 2.3.2.2
   L-cysteinylglycine + L-glutamate => Reduced glutathione + H2O  (cytoplasm)
   Genes: JH1_RS0111065 or JH1_RS0119770

13. trypanothione:hydroperoxide oxidoreductase
   N1,N8-Bis(glutathionyl)spermidine + Hydroperoxide <=> H2O + ROH + Trypanothione disulfide  (cytoplasm)
   Genes: WP_002913805.1 or WP_004178733.1 or WP_004184167.1

Subsystem: Glutathione metabolism